One subsystem of sci_primary_model (kaist-sbml/gem), a genome-scale metabolic model of an organism or community that the file does not name: 4 reactions and 11 genes.

1. aspartate 1-decarboxylase, EC 4.1.1.11, 4.1.1.15
   L-Aspartate + H+ => beta-Alanine + CO2  (cytoplasm)
   Genes: B446_01645 and B446_31725 and B446_33645 and B446_20640

2. pantothenate synthase, EC 6.3.2.1
   (R)-Pantoate + ATP + beta-Alanine => AMP + H+ + (R)-Pantothenate + Diphosphate  (cytoplasm)
   Genes: B446_20790

3. primary-amine oxidase
   O2 + H2O + propane-1,3-diamine <=> 3-ammoniopropanal + Ammonium + Hydrogen peroxide  (cytoplasm)
   Genes: B446_28565

4. 3-Hydroxypropionyl-CoA hydro-lyase
   H2O + acryloyl-CoA(4-) <=> 3-hydroxypropanoyl-CoA(4-)  (cytoplasm)
   Genes: B446_02615 or B446_04720 or B446_27815 or B446_31295 or B446_10565

Subsystem: beta-Alanine metabolism